light reactions in Arabidopsis thaliana
Subsystem of Arabidopsis_Metabolism (HAHerrmann/CBM_Matlab), a genome-scale metabolic model of Arabidopsis thaliana. It holds 6 reactions and 55 genes.

1. photosystem II (PSII_h), EC 1.10.3.9
   2 Oxidized plastoquinone [chloroplast] + 4 Photon [chloroplast] + 2 H2O, water [chloroplast] + 4 H+, proton [chloroplast] => 4 H+, proton [lumen] + 2 Reduced plastoquinone [chloroplast] + O2, oxygen [chloroplast]
   Genes: 2*(psbA and psbB and psbC and psbD and psbE and psbF and psbH and psbI and psbJ and psbK and psbL and psbM and psbN and (PSBO1 or PSBO2) and PSBP-1 and (PSBQA or PSBQ-2) and PSBR and NPQ4 and psbT and PSBTN and PSBW and PSBX and PSBY and psbZ)

2. ATPase_h, EC 3.6.3.14
   14 H+, proton [lumen] + 3 Orthophosphate [chloroplast] + 3 ADP [chloroplast] <=> 3 ATP [chloroplast] + 3 H2O, water [chloroplast] + 11 H+, proton [chloroplast]
   Genes: FNR1 and FNR2

3. cytochrom b6f complex (Cytb6f_h), EC 1.10.99.1
   2 Oxidized plastocyanin [chloroplast] + 2 H+, proton [chloroplast] + Reduced plastoquinone [chloroplast] => Oxidized plastoquinone [chloroplast] + 4 H+, proton [lumen] + 2 Reduced plastocyanin [chloroplast]
   Genes: 2*(petA and petB and PETC and petD and petG and petL and AT2G26500 and petN)

4. photosystem I (PSI_h), EC 1.97.1.12
   Reduced plastocyanin + Photon + Oxidized ferredoxin => Oxidized plastocyanin + Reduced ferredoxin  (chloroplast)
   Genes: psaA and psaB and psaC and (PSAD-1 or PSAD-2) and (PSAE-1 or PSAE-2) and PSAF and PSAG and (PSAH-1 or PSAH2) and psaI and psaJ and PSAK and PSAL and PSAN and PSAO and PSI-P

5. ferredoxin-NADP reductase (Fd-NADPR_h), EC 1.18.1.2
   2 Reduced ferredoxin + NADP+ + H+, proton => 2 Oxidized ferredoxin + NADPH  (chloroplast)
   Genes: FNR1 and FNR2

6. Cyclic_e (CyclicE)
   2 Reduced ferredoxin + Oxidized plastoquinone + 2 H+, proton => Reduced plastoquinone + 2 Oxidized ferredoxin  (chloroplast)